EMBL GEMs Corynebacterium mastitidis DSM 44356: Cell Envelope Biosynthesis
Organism: Corynebacterium mastitidis DSM 44356
52 reactions and 28 genes.
The model file names no subsystems; reactions are grouped by the subsystem or pathway that their identifiers have in BiGG, VMH, KEGG or MetaCyc, so a group may be only a fragment of its pathway.

reaction | equation | compartment | EC | gene rule | PMID
Acyl-[acyl-carrier-protein] synthetase  (n-C12:0) | Acyl carrier protein + ATP + Dodecanoate (n-C12:0) => AMP + Dodecanoyl-ACP (n-C12:0ACP) + Diphosphate | cytosol | 6.2.1. | - | -
D-alanine-D-alanine ligase (reversible) | 2 D-Alanine + ATP <=> ADP + D-Alanyl-D-alanine + H+ + Phosphate | cytosol | 6.3.2.4 | B140_RS0106810 | -
UDP-N-acetylmuramoyl-L-alanyl-D-glutamyl-meso-2,6-diaminopimeloyl-D-alanyl-D-alanine synthetase | D-Alanyl-D-alanine + ATP + UDP-N-acetylmuramoyl-L-alanyl-D-gamma-glutamyl-meso-2,6-diaminopimelate => ADP + H+ + Phosphate + UDP-N-acetylmuramoyl-L-alanyl-D-glutamyl-meso-2,6-diaminopimeloyl-D-alanyl-D-alanine | cytosol | 6.3.2.10 | B140_RS0101190 | -
Phospho-N-acetylmuramoyl-pentapeptide-transferase (meso-2,6-diaminopimelate) | Undecaprenyl phosphate + UDP-N-acetylmuramoyl-L-alanyl-D-glutamyl-meso-2,6-diaminopimeloyl-D-alanyl-D-alanine => Undecaprenyl-diphospho-N-acetylmuramoyl-L-alanyl-D-glutamyl-meso-2,6-diaminopimeloyl-D-alanyl-D-alanine + UMP | cytosol | 2.7.8.13 | mraY | -
UDP-N-acetylglucosamine-N-acetylmuramyl-(pentapeptide)pyrophosphoryl-undecaprenol N-acetylglucosamine transferase | UDP-N-acetyl-D-glucosamine + Undecaprenyl-diphospho-N-acetylmuramoyl-L-alanyl-D-glutamyl-meso-2,6-diaminopimeloyl-D-alanyl-D-alanine => H+ + Undecaprenyl-diphospho-N-acetylmuramoyl-(N-acetylglucosamine)-L-ala-D-glu-meso-2,6-diaminopimeloyl-D-ala-D-ala + UDP | cytosol | 2.4.1.227 | murG | -
Fatty-acid-CoA ligase (decanoate transport via vectoral Co-A coupling) | ATP [cytosol] + CoA [cytosol] + Decanoate (n-C10:0) [periplasm] + H+ [periplasm] => AMP [cytosol] + Decanoyl-CoA (n-C10:0CoA) [cytosol] + H+ [cytosol] + Diphosphate [cytosol] | several | - | B140_RS0107210 or B140_RS0109940 | -
Fatty-acid-CoA thioesterase (decanoate) | Decanoyl-CoA (n-C10:0CoA) + H2O => CoA + Decanoate (n-C10:0) + H+ | cytosol | 3.1.2.2 | - | -
Fatty-acid-CoA ligase (dodecanoate transport via vectoral Co-A coupling) | ATP [cytosol] + CoA [cytosol] + Dodecanoate (n-C12:0) [periplasm] + H+ [periplasm] => AMP [cytosol] + Dodecanoyl-CoA (n-C12:0CoA) [cytosol] + H+ [cytosol] + Diphosphate [cytosol] | several | - | B140_RS0107210 or B140_RS0109940 | -
Fatty-acid-CoA ligase (tetradecanoate transport via vectoral Co-A coupling) | ATP [cytosol] + CoA [cytosol] + H+ [periplasm] + Tetradecanoate (n-C14:0) [periplasm] => AMP [cytosol] + H+ [cytosol] + Diphosphate [cytosol] + Tetradecanoyl-CoA (n-C14:0CoA) [cytosol] | several | - | B140_RS0107210 or B140_RS0109940 | -
Fatty-acid-CoA thioesterase (tetradecanoate) | H2O + Tetradecanoyl-CoA (n-C14:0CoA) => CoA + H+ + Tetradecanoate (n-C14:0) | cytosol | 3.1.2.2 | B140_RS0103880 | -
Fatty-acid-CoA ligase (tetradecenoate transport via vectoral Co-A coupling) | ATP [cytosol] + CoA [cytosol] + H+ [periplasm] + Tetradecenoate (n-C14:1) [periplasm] => AMP [cytosol] + H+ [cytosol] + Diphosphate [cytosol] + Tetradecenoyl-CoA (n-C14:1CoA) [cytosol] | several | - | B140_RS0107210 or B140_RS0109940 | -
Fatty-acid-CoA thioesterase (tetradecenoate) | H2O + Tetradecenoyl-CoA (n-C14:1CoA) => CoA + H+ + Tetradecenoate (n-C14:1) | cytosol | - | - | -
Fatty-acid-CoA ligase (hexadecanoate transport via vectoral Co-A coupling) | ATP [cytosol] + CoA [cytosol] + H+ [periplasm] + Hexadecanoate (n-C16:0) [periplasm] => AMP [cytosol] + H+ [cytosol] + Palmitoyl-CoA (n-C16:0CoA) [cytosol] + Diphosphate [cytosol] | several | - | B140_RS0107210 or B140_RS0109940 | -
Fatty-acid-CoA thioesterase (hexadecanoate) | H2O + Palmitoyl-CoA (n-C16:0CoA) => CoA + H+ + Hexadecanoate (n-C16:0) | cytosol | 3.1.2.22 | B140_RS0103880 | -
Acyl-[acyl-carrier-protein] synthetase  (n-C16:0) | Acyl carrier protein + ATP + Hexadecanoate (n-C16:0) => AMP + Palmitoyl-ACP (n-C16:0ACP) + Diphosphate | cytosol | 6.2.1.20 | - | -
Fatty-acid-CoA ligase (hexadecenoate transport via vectoral Co-A coupling) | ATP [cytosol] + CoA [cytosol] + H+ [periplasm] + Hexadecenoate (n-C16:1) [periplasm] => AMP [cytosol] + H+ [cytosol] + Hexadecenoyl-CoA (n-C16:1CoA) [cytosol] + Diphosphate [cytosol] | several | - | B140_RS0107210 or B140_RS0109940 | -
Fatty-acid-CoA thioesterase (hexadecenoate) | H2O + Hexadecenoyl-CoA (n-C16:1CoA) => CoA + H+ + Hexadecenoate (n-C16:1) | cytosol | - | B140_RS0103880 | -
Fatty-acid-CoA ligase (octadecanoate transport via vectoral Co-A coupling) | ATP [cytosol] + CoA [cytosol] + H+ [periplasm] + Octadecanoate (n-C18:0) [periplasm] => AMP [cytosol] + H+ [cytosol] + Diphosphate [cytosol] + Stearoyl-CoA (n-C18:0CoA) [cytosol] | several | - | B140_RS0107210 or B140_RS0109940 | -
Fatty-acid-CoA thioesterase (octadecanoate) | H2O + Stearoyl-CoA (n-C18:0CoA) => CoA + H+ + Octadecanoate (n-C18:0) | cytosol | 3.1.2.2 | - | -
Fatty-acid-CoA ligase (octadecenoate transport via vectoral Co-A coupling) | ATP [cytosol] + CoA [cytosol] + H+ [periplasm] + Octadecenoate (n-C18:1) [periplasm] => AMP [cytosol] + H+ [cytosol] + Octadecenoyl-CoA (n-C18:1CoA) [cytosol] + Diphosphate [cytosol] | several | - | B140_RS0107210 or B140_RS0109940 | -
Fatty-acid-CoA thioesterase (octadecenoate) | H2O + Octadecenoyl-CoA (n-C18:1CoA) => CoA + H+ + Octadecenoate (n-C18:1) | cytosol | - | - | -
Fatty-acid-CoA ligase (hexanoate transport via vectoral Co-A coupling) | ATP [cytosol] + CoA [cytosol] + H+ [periplasm] + Hexanoate (n-C6:0) [periplasm] => AMP [cytosol] + H+ [cytosol] + Hexanoyl-CoA (n-C6:0CoA) [cytosol] + Diphosphate [cytosol] | several | - | B140_RS0107210 or B140_RS0109940 | -
Fatty-acid-CoA thioesterase (hexanoate) | H2O + Hexanoyl-CoA (n-C6:0CoA) => CoA + H+ + Hexanoate (n-C6:0) | cytosol | - | - | -
Fatty-acid-CoA ligase (octanoate transport via vectoral Co-A coupling) | ATP [cytosol] + CoA [cytosol] + H+ [periplasm] + Octanoate (n-C8:0) [periplasm] => AMP [cytosol] + H+ [cytosol] + Octanoyl-CoA (n-C8:0CoA) [cytosol] + Diphosphate [cytosol] | several | - | B140_RS0107210 or B140_RS0109940 | -
Glucosamine-1-phosphate N-acetyltransferase | Acetyl-CoA + D-Glucosamine 1-phosphate => N-Acetyl-D-glucosamine 1-phosphate + CoA + H+ | cytosol | 2.3.1.157 | glmU | -
UDP-N-acetylglucosamine diphosphorylase | N-Acetyl-D-glucosamine 1-phosphate + H+ + UTP => Diphosphate + UDP-N-acetyl-D-glucosamine | cytosol | 2.7.7.23 | glmU | -
UDP-N-acetylglucosamine 1-carboxyvinyltransferase | Phosphoenolpyruvate + UDP-N-acetyl-D-glucosamine => Phosphate + UDP-N-acetyl-3-O-(1-carboxyvinyl)-D-glucosamine | cytosol | 2.5.1.7 | murA | -
UDP-N-acetylenolpyruvoylglucosamine reductase | H+ + NADPH + UDP-N-acetyl-3-O-(1-carboxyvinyl)-D-glucosamine => NADP+ + UDP-N-acetylmuramate | cytosol | 1.3.1.98 | B140_RS0109935 | -
UDP-N-acetylmuramoyl-L-alanine synthetase | L-Alanine + ATP + UDP-N-acetylmuramate => ADP + H+ + Phosphate + UDP-N-acetylmuramoyl-L-alanine | cytosol | 6.3.2.8 | murC | -
UDP-N-acetylmuramoyl-L-alanyl-D-glutamate synthetase | ATP + D-Glutamate + UDP-N-acetylmuramoyl-L-alanine => ADP + H+ + Phosphate + UDP-N-acetylmuramoyl-L-alanyl-D-glutamate | cytosol | 6.3.2.9 | murD | -
UDP-N-acetylmuramoyl-L-alanyl-D-glutamyl-meso-2,6-diaminopimelate synthetase | Meso-2,6-Diaminoheptanedioate + ATP + UDP-N-acetylmuramoyl-L-alanyl-D-glutamate => ADP + H+ + Phosphate + UDP-N-acetylmuramoyl-L-alanyl-D-gamma-glutamyl-meso-2,6-diaminopimelate | cytosol | 6.3.2.13 | B140_RS0101195 or B140_RS0105070 | -
Alpha-D-glucose cytidylyltransferase | CTP + D-Glucose 1-phosphate + H+ <=> Diphosphate + CDP-glucose | cytosol | 2.7.7.33 | - | -
CDP glucose 4 6 dehydratase | CDP-glucose => H2O + CDP-4-dehydro-6-deoxy-D-glucose | cytosol | 4.2.1.45 | - | -
CDP 4 dehydro 6 deoxyglucose reductase | H+ + NADH + CDP-4-dehydro-6-deoxy-D-glucose => H2O + NAD+ + CDP-4-dehydro-3-6-dideoxy-D-glucose | cytosol | - | - | -
CDP abequose synthase | H+ + NADH + CDP-4-dehydro-3-6-dideoxy-D-glucose => NAD+ + CDP-abequose | cytosol | - | - | -
Abequosyl transferase | CDP-abequose + Undecaprenyl diphosphate galactose-rhamnose-mannose => CDP + H+ + Undecaprenyl diphosphate galactose-rhamnose-mannose-abequose | cytosol | - | - | -
O-antigen Acetyl-Transferase | Acetyl-CoA + Undecaprenyl diphosphate galactose-rhamnose-mannose-abequose => CoA + Undecaprenyl diphosphate galactose-rhamnose-mannose-abequose-acetyl | cytosol | - | - | -
Glucose-1-phosphate thymidylyltransferase | DTTP + D-Glucose 1-phosphate + H+ => DTDPglucose + Diphosphate | cytosol | 2.7.7.24 | rfbA | -
DTDPglucose 4,6-dehydratase | DTDPglucose => DTDP-4-dehydro-6-deoxy-D-glucose + H2O | cytosol | 4.2.1.46 | wzt or rfbB | -
DTDP-4-dehydrorhamnose 3,5-epimerase | DTDP-4-dehydro-6-deoxy-D-glucose => DTDP-4-dehydro-6-deoxy-L-mannose | cytosol | 5.1.3.13 | rfbC | -
DTDP-4-dehydrorhamnose reductase | DTDP-4-dehydro-6-deoxy-L-mannose + H+ + NADPH => DTDP-L-rhamnose + NADP+ | cytosol | 1.1.1.133 | rfbD | -
Rhamnosyl transferase | DTDP-L-rhamnose + Undecaprenyl diphosphate galactose => DTDP + H+ + Undecaprenyl diphosphate galactose-rhamnose | cytosol | - | - | -
Mannosyl transferase | GDP-D-mannose + Undecaprenyl diphosphate galactose-rhamnose => GDP + H+ + Undecaprenyl diphosphate galactose-rhamnose-mannose | cytosol | - | - | -
UTP-glucose-1-phosphate uridylyltransferase (irreversible) | D-Glucose 1-phosphate + H+ + UTP => Diphosphate + UDPglucose | cytosol | 2.7.7.9 | B140_RS0109430 | -
UDPglucose 6-dehydrogenase | H2O + 2 NAD+ + UDPglucose => 3 H+ + 2 NADH + UDP-D-glucuronate | cytosol | 1.1.1.22 | B140_RS0102850 | -
Glutamine-fructose-6-phosphate transaminase | D-Fructose 6-phosphate + L-Glutamine => D-Glucosamine 6-phosphate + L-Glutamate | cytosol | 2.6.1.16 | glmS | -
Glutamate racemase | D-Glutamate <=> L-Glutamate | cytosol | 5.1.1.3 | murI | -
Myo-inositol 1-phosphatase | H2O + 1D-myo-Inositol 1-phosphate => Myo-Inositol + Phosphate | cytosol | 3.1.3.25 | WP_018117306.1 or B140_RS0100940 | -
Undecaprenyl-diphosphatase | H2O + Undecaprenyl diphosphate => H+ + Phosphate + Undecaprenyl phosphate | cytosol | - | B140_RS0101595 or B140_RS0108315 | -
Undecaprenol-phosphate galactosephosphotransferase | 2 H+ + Undecaprenyl phosphate + UDPgalactose => UMP + Undecaprenyl diphosphate galactose | cytosol | - | - | -
GDP-mannose phyrophosphatase | GDP-D-mannose + H2O => GMP + 2 H+ + D-Mannose 1-phosphate | cytosol | 3.6.1.21 | - | -
Mannose-1-phosphate guanylyltransferase (GDP) | GDP + H+ + D-Mannose 1-phosphate => GDP-D-mannose + Phosphate | cytosol | 2.7.7.22 | manB | -